Cofactor and Prosthetic Group Biosynthesis,  Pyrroloquinoline quinone biosynthesis in Pseudomonas putida KT2440
Subsystem of m9-EX_glc_e7.44-osmotic_stress_60minContext_Model (extrevaro/e-merlin), a genome-scale metabolic model of Pseudomonas putida KT2440. It holds 6 reactions and 4 genes.
The model file names no subsystems; reactions are grouped by the subsystem or pathway that their identifiers have in BiGG, VMH, KEGG or MetaCyc, so a group may be only a fragment of its pathway.

1. Peptide pqqA ligase  glutamate tyrosine ligase (PQQAC)
   Peptide pqqA from Pseudomonas putida MWTKPAYTDLRIGFEVTMYFANR → 2 H+ + Peptide pqqA from pseudomonas cycled  (cytosol)
   Genes: PP_0376 and PP_0380

2. PqqF endopeptidase (PQQFEP)
   4 H2O + Peptide pqqA from pseudomonas cycled → 2 amino 4 5 2 amino 2 carboxylatoethyl 2 hydroxyphenylpentanedioate + Tripeptide derivated from pqq biosynthesis  (cytosol)
   Genes: PP_0381

3. Pyrroloquinolone quinone biosynthesis  3pqq (3PQQS)
   2 amino 4 5 2 amino 2 carboxylatoethyl 2 hydroxyphenylpentanedioate ⇌ 2 amino 4 3 2 amino 2 carboxylatoethyl 6 oxocyclohexa 1 4 dien 1 ylpentanedioate  (cytosol)

4. Pyrroloquinoline quinone biosynthesis  2pqq (2PQQS)
   2 amino 4 3 2 amino 2 carboxylatoethyl 6 oxocyclohexa 1 4 dien 1 ylpentanedioate ⇌ 6 2 amino 2 carboxylatoethyl 1 2 3 4 tetrahydroquinoline 2 4 dicarboxylate + H2O  (cytosol)

5. Pyrroloquinoline quinone biosynthesis  1pqq (1PQQS)
   6 2 amino 2 carboxylatoethyl 1 2 3 4 tetrahydroquinoline 2 4 dicarboxylate + O2 ⇌ 6 2 amino 2 carboxylatoethyl 7 hydroxy 8 oxo 1 2 3 4 7 8 hexahydroquinoline 2 4 dicarboxylate  (cytosol)

6. Pyrroloquinoline quinone synthase (PQQH2S)
   6 2 amino 2 carboxylatoethyl 7 hydroxy 8 oxo 1 2 3 4 7 8 hexahydroquinoline 2 4 dicarboxylate + 3 O2 ⇌ 2 Hydrogen peroxide + 2 H2O + Reduced pyrroloquinoline-quinone  (cytosol)
   Genes: PP_0378

Genes: PP_0376, PP_0380, PP_0381, PP_0378